Pentose and glucuronate interconversions in Aeromicrobium massiliense JC14
Subsystem of 1033730.6 (emmamglass/ProbioticsAndWomensHealth), a genome-scale metabolic model of Aeromicrobium massiliense JC14. It holds 13 reactions and 11 genes.
The model file names no subsystems; reactions are grouped by the subsystem or pathway that their identifiers have in BiGG, VMH, KEGG or MetaCyc, so a group may be only a fragment of its pathway.
Identifiers like aez:C3E78_06045 are KEGG genes, often of other species, which seem to stand in for this genome's matching genes.

- 2,5-Dioxopentanoate + H2O + NADP <-> 2-Oxoglutarate + NADPH + 2 H+ in the cytosol. 2,5-dioxopentanoate:NADP+ 5-oxidoreductase (EC 1.2.1.26, 1.2.1.3), encoded by aez:C3E78_06045.
- alpha-L-Arabinose <-> L-Ribulose in the cytosol. L-Arabinose aldose-ketose-isomerase (EC 5.3.1.4), encoded by noo:FE634_02455.
- ATP + L-Ribulose <-> L-ribulose-5-phosphate + ADP + H+ in the cytosol. ATP:L-ribulose 5-phosphotransferase (EC 2.7.1.16), encoded by noo:FE634_02445.
- L-ribulose-5-phosphate <-> D-Xylulose5-phosphate in the cytosol. L-ribulose-5-phosphate 4-epimerase (EC 5.1.3.4), encoded by noo:FE634_02450.
- beta-D-Xylose + NADP <-> D-Xylonolactone + NADPH + H+ in the cytosol. D-xylose:NADP+ 1-oxidoreductase (EC 1.1.1.179), encoded by pkb:B4V02_20495.
- Ribitol + NAD <-> alpha-D-Ribulose + NADH + H+ in the cytosol. Ribitol:NAD+ 2-oxidoreductase (EC 1.1.1.56), encoded by leh:C3F35_19630.
- alpha-D-Ribulose + ATP <-> ADP + H+ + D-Ribulose5-phosphate in the cytosol. ATP:D-ribulose 5-phosphotransferase (EC 2.7.1.16), encoded by noo:FE634_02445.
- NADP + Ribitol 5-phosphate <-> NADPH + H+ + D-Ribulose5-phosphate in the cytosol. D-Ribitol-5-phosphate:NADP+ 2-oxidoreductase (EC 1.1.1.137, 1.1.1.405), encoded by mik:FOE78_14050.
- L-Lyxulose + ATP <-> L-Xylulose 1-phosphate + ADP + H+ in the cytosol. Atp:L-Xylulose 1-Phosphotransferase (EC 2.7.1.5), encoded by noo:FE634_03080.
- UTP + Glucose-1-phosphate <-> PPi + UDP-glucose in the cytosol. GALU (EC 2.7.7.9), encoded by aez:C3E78_03580.
- Ribitol 5-phosphate + CTP <-> CDP-ribitol + PPi in the cytosol. CTP:D-ribitol-5-phosphate cytidylyltransferase (EC 2.7.7.40), encoded by mik:FOE78_14050.
- D-Altronate + NAD <-> D-Tagaturonate + NADH + H+ in the cytosol. D-Altronate:NAD+ 3-oxidoreductase (EC 1.1.1.58), encoded by sbu:SpiBuddy_3010.
- L-Lyxulose <-> L-Lyxose in the cytosol. L-Lyxose Aldose-Ketose-Isomerase (EC 5.3.1.-), encoded by aef:GEV26_13590.

Genes: aez:C3E78_06045, noo:FE634_02455, pkb:B4V02_20495, leh:C3F35_19630, noo:FE634_03080, aez:C3E78_03580, mik:FOE78_14050, sbu:SpiBuddy_3010, noo:FE634_02450, aef:GEV26_13590, noo:FE634_02445